Pathway: Microbial metabolism in diverse environments - Sphingomonas sp. AAP5 (part 2 of 2)
KEGG pathway saap01120
Organism: Sphingomonas sp. AAP5 (Prokaryotes > Bacteria > Alphaproteobacteria > Sphingomonas)
Genes are placed on KEGG's reference pathway by orthology. The organism may not use every step.

Further reactions:
* Hydrogen sulfide + O-Acetyl-L-serine <=> Acetate + L-Cysteine. O-Acetyl-L-serine + Hydrogen sulfide <=> L-Cysteine + Acetate (R00897, EC 2.5.1.47). Catalysed by cysteine synthase: cysK (E2E30_08740), E2E30_11790.
* L-Serine <=> 5,10-Methylenetetrahydromethanopterin. L-Serine + 5,6,7,8-Tetrahydromethanopterin <=> 5,10-Methylenetetrahydromethanopterin + Glycine + H2O (R09099, EC 2.1.2.1). Catalysed by glycine hydroxymethyltransferase: E2E30_15985.
* 2-Phospho-D-glycerate <=> 3-Phospho-D-glycerate (R01518, EC 5.4.2.11). Catalysed by 2,3-bisphosphoglycerate-dependent phosphoglycerate mutase: gpmA (E2E30_14035).
* alpha-D-Glucose 6-phosphate <=> beta-D-Fructose 6-phosphate (R02740, EC 5.3.1.9). Catalysed by glucose-6-phosphate isomerase: E2E30_12655.
* Homogentisate <=> 4-Maleylacetoacetate. Homogentisate + Oxygen <=> 4-Maleylacetoacetate (R02519, EC 1.13.11.5). Catalysed by homogentisate 1,2-dioxygenase: E2E30_07905.
* 4-Maleylacetoacetate <=> 4-Fumarylacetoacetate (R03181, EC 5.2.1.2). Catalysed by maleylacetoacetate isomerase: maiA (E2E30_16560).
* 3,4-Dihydroxybenzoate <=> 4-Carboxy-2-hydroxymuconate semialdehyde. 3,4-Dihydroxybenzoate + Oxygen <=> 4-Carboxy-2-hydroxymuconate semialdehyde (R01632, EC 1.13.11.8). Catalysed by protocatechuate 4,5-dioxygenase, alpha chain: ligA (E2E30_05175), ligA (E2E30_05500); protocatechuate 4,5-dioxygenase, beta chain: E2E30_05180, E2E30_05495.
* 4-Hydroxybenzoate <=> 3,4-Dihydroxybenzoate. 4-Hydroxybenzoate + Oxygen + NADPH + H+ <=> 3,4-Dihydroxybenzoate + NADP+ + H2O (R01298, EC 1.14.13.2). Catalysed by p-hydroxybenzoate 3-monooxygenase: pobA (E2E30_05190).
* Formaldehyde <=> Formate. Formaldehyde + NAD+ + H2O <=> Formate + NADH + H+ (R00604, EC 1.2.1.46). Catalysed by glutathione-independent formaldehyde dehydrogenase: E2E30_18995, E2E30_19370.
* S-(Hydroxymethyl)glutathione <=> S-Formylglutathione. S-(Hydroxymethyl)glutathione + NAD+ <=> S-Formylglutathione + NADH + H+ (R06983, EC 1.1.1.284). Catalysed by S-(hydroxymethyl)glutathione dehydrogenase / alcohol dehydrogenase: E2E30_06390, E2E30_10050, E2E30_19000, E2E30_19360.
* S-Formylglutathione <=> Formate. S-Formylglutathione + H2O <=> Formate + Glutathione (R00527, EC 3.1.2.12). Catalysed by S-formylglutathione hydrolase: fghA (E2E30_02870), fghA (E2E30_19010), fghA (E2E30_19350).
* Toluene <=> o-Cresol. Toluene + Oxygen + NADH + H+ <=> o-Cresol + NAD+ + H2O (R03560, EC 1.14.13.243). Catalysed by phenol/toluene 2-monooxygenase (NADH) P3/A3: E2E30_19870; phenol/toluene 2-monooxygenase (NADH) P1/A1: E2E30_19880; phenol/toluene 2-monooxygenase (NADH) P2/A2: E2E30_19875; phenol/toluene 2-monooxygenase (NADH) P4/A4: E2E30_19865; phenol/toluene 2-monooxygenase (NADH) P5/A5: E2E30_19860; phenol/toluene 2-monooxygenase (NADH) P0/A0: E2E30_19885.
* o-Cresol <=> 2,3-Dihydroxytoluene. o-Cresol + Oxygen + NADH + H+ <=> 2,3-Dihydroxytoluene + NAD+ + H2O (R03608, EC 1.14.13.243). Catalysed by phenol/toluene 2-monooxygenase (NADH) P3/A3: E2E30_19870; phenol/toluene 2-monooxygenase (NADH) P1/A1: E2E30_19880; phenol/toluene 2-monooxygenase (NADH) P2/A2: E2E30_19875; phenol/toluene 2-monooxygenase (NADH) P4/A4: E2E30_19865; phenol/toluene 2-monooxygenase (NADH) P5/A5: E2E30_19860; phenol/toluene 2-monooxygenase (NADH) P0/A0: E2E30_19885.
* 2-Dehydro-3-deoxy-D-gluconate <=> (4S)-4,6-Dihydroxy-2,5-dioxohexanoate. 2-Dehydro-3-deoxy-D-gluconate + NAD+ <=> (4S)-4,6-Dihydroxy-2,5-dioxohexanoate + NADH + H+ (R01542, EC 1.1.1.127). Catalysed by 2-dehydro-3-deoxy-D-gluconate 5-dehydrogenase: kduD (E2E30_16465).
* L-Aspartate 4-semialdehyde <=> (2S,4S)-4-Hydroxy-2,3,4,5-tetrahydrodipicolinate. L-Aspartate 4-semialdehyde + Pyruvate <=> (2S,4S)-4-Hydroxy-2,3,4,5-tetrahydrodipicolinate + H2O (R10147, EC 4.3.3.7). Catalysed by 4-hydroxy-tetrahydrodipicolinate synthase: E2E30_07100.
* 2-Hydroxy-5-carboxymethylmuconate semialdehyde <=> 5-Carboxymethyl-2-hydroxymuconate. 2-Hydroxy-5-carboxymethylmuconate semialdehyde + NADP+ + H2O <=> 5-Carboxymethyl-2-hydroxymuconate + NADPH + H+ (R04419, EC 1.1.1.312). Catalysed by 2-hydroxy-4-carboxymuconate semialdehyde hemiacetal dehydrogenase: E2E30_05185.
* 3-Hydroxypimeloyl-CoA <=> 3-Oxopimeloyl-CoA. 3-Hydroxypimeloyl-CoA + NAD+ <=> 3-Oxopimeloyl-CoA + NADH + H+ (R05305, EC 1.1.1.35). Catalysed by 3-hydroxyacyl-CoA dehydrogenase: E2E30_10010.
* 3-Oxopimeloyl-CoA <=> Glutaryl-CoA. 3-Oxopimeloyl-CoA + CoA <=> Glutaryl-CoA + Acetyl-CoA (R05586, EC 2.3.1.16). Catalysed by acetyl-CoA acyltransferase: E2E30_02665, E2E30_12045, E2E30_17975.
* Xanthine <=> Urate. Xanthine + NAD+ + H2O <=> Urate + NADH + H+ (R02103, EC 1.17.1.4). Catalysed by xanthine dehydrogenase YagR molybdenum-binding subunit: E2E30_01790, E2E30_08250, E2E30_08265; xanthine dehydrogenase YagS FAD-binding subunit: E2E30_01795, E2E30_08245, E2E30_08270; xanthine dehydrogenase YagT iron-sulfur-binding subunit: E2E30_01800, paoA (E2E30_08240), E2E30_08275.
* Ammonia <=> L-Glutamine. ATP + L-Glutamate + Ammonia <=> ADP + Orthophosphate + L-Glutamine (R00253, EC 6.3.1.2). Catalysed by glutamine synthetase: glnA (E2E30_02785).
* Acrylic acid <=> Acrylamide. Acrylic acid + Ammonia <=> Acrylamide + H2O (R05551, EC 3.5.1.4). Catalysed by amidase: E2E30_01770, E2E30_10015.
* 3'-Phosphoadenylyl sulfate <=> Adenylyl sulfate. 3'-Phosphoadenylyl sulfate + H2O <=> Adenylyl sulfate + Orthophosphate (R00508, EC 3.1.3.7). Catalysed by 3'(2'), 5'-bisphosphate nucleotidase: E2E30_08845.
* Sulfite <=> Sulfate. Sulfite + Oxygen + H2O <=> Sulfate + Hydrogen peroxide (R00533, EC 1.8.3.1). Catalysed by sulfite oxidase: E2E30_19820.
* O-Succinyl-L-homoserine + Hydrogen sulfide <=> L-Homocysteine + Succinate (R01288, EC 2.5.1.-). Catalysed by O-succinylhomoserine sulfhydrylase: E2E30_11060.
* Hydrogen sulfide <=> Polysulfide. n Hydrogen sulfide + n Quinone <=> Polysulfide + n Hydroquinone (R10152, EC 1.8.5.4). Catalysed by sulfide:quinone oxidoreductase: E2E30_09525.
* Thiosulfate <=> Sulfite. Thiosulfate + Cyanide ion <=> Sulfite + Thiocyanate (R01931, EC 2.8.1.1). Catalysed by thiosulfate/3-mercaptopyruvate sulfurtransferase: sseA (E2E30_01565).
* Parapyruvate <=> Pyruvate. Parapyruvate <=> 2 Pyruvate (R00008, EC 4.1.3.17). Catalysed by 4-hydroxy-4-methyl-2-oxoglutarate aldolase: ligK (E2E30_05150).
* D-Glucose 1-phosphate <=> UDP-glucose. UTP + D-Glucose 1-phosphate <=> Diphosphate + UDP-glucose (R00289, EC 2.7.7.9). Catalysed by UTP--glucose-1-phosphate uridylyltransferase: galU (E2E30_18550).
* UDP-glucose <=> UDP-glucuronate. UDP-glucose + H2O + 2 NAD+ <=> UDP-glucuronate + 2 NADH + 2 H+ (R00286, EC 1.1.1.22). Catalysed by UDPglucose 6-dehydrogenase: E2E30_17715.
* 4-Carboxy-4-hydroxy-2-oxoadipate <=> Pyruvate + Oxaloacetate. 4-Carboxy-4-hydroxy-2-oxoadipate <=> Oxaloacetate + Pyruvate (R00350, EC 4.1.3.17). Catalysed by 4-hydroxy-4-methyl-2-oxoglutarate aldolase: ligK.
* O-Phospho-L-serine <=> L-Serine. O-Phospho-L-serine + H2O <=> L-Serine + Orthophosphate (R00582, EC 3.1.3.3). Catalysed by phosphoserine phosphatase: serB (E2E30_07720).
* Ethanol <=> Acetaldehyde. Ethanol + NADP+ <=> Acetaldehyde + NADPH + H+ (R00746, EC 1.1.1.2). Catalysed by alcohol dehydrogenase (NADP+): E2E30_10705.
* Ethanol <=> Acetaldehyde. Ethanol + NAD+ <=> Acetaldehyde + NADH + H+ (R00754, EC 1.1.1.1). Catalysed by S-(hydroxymethyl)glutathione dehydrogenase / alcohol dehydrogenase: E2E30_06390, E2E30_10050, E2E30_19000, E2E30_19360; alcohol dehydrogenase, propanol-preferring: adhP (E2E30_06340).
* D-Fructose 1-phosphate <=> Glycerone phosphate. D-Fructose 1-phosphate <=> Glycerone phosphate + D-Glyceraldehyde (R02568, EC 4.1.2.13). Catalysed by fructose-bisphosphate aldolase, class I: E2E30_09925.
* alpha-D-Glucose <=> beta-D-Glucose (R01602, EC 5.1.3.3). Catalysed by aldose 1-epimerase: E2E30_06905.
* beta-D-Glucose <=> D-Glucono-1,5-lactone. beta-D-Glucose + NAD+ <=> D-Glucono-1,5-lactone + NADH + H+ (R01520, EC 1.1.1.47). Catalysed by glucose 1-dehydrogenase: E2E30_12890.
* D-Glucono-1,5-lactone <=> D-Gluconic acid. D-Glucono-1,5-lactone + H2O <=> D-Gluconic acid (R01519, EC 3.1.1.17). Catalysed by gluconolactonase: E2E30_04685, E2E30_07500.
* beta-D-Glucose <=> D-Glucono-1,5-lactone. beta-D-Glucose + NADP+ <=> D-Glucono-1,5-lactone + NADPH + H+ (R01521, EC 1.1.1.47). Catalysed by glucose 1-dehydrogenase: E2E30_12890.
* beta-D-Glucose <=> beta-D-Glucose 6-phosphate. ATP + beta-D-Glucose <=> ADP + beta-D-Glucose 6-phosphate (R01600, EC 2.7.1.2). Catalysed by glucokinase: glk (E2E30_05725).
* alpha-D-Glucose <=> alpha-D-Glucose 6-phosphate. ATP + alpha-D-Glucose <=> ADP + alpha-D-Glucose 6-phosphate (R01786, EC 2.7.1.2). Catalysed by glucokinase: glk.
* myo-Inositol <=> 2,4,6/3,5-Pentahydroxycyclohexanone. myo-Inositol + NAD+ <=> 2,4,6/3,5-Pentahydroxycyclohexanone + NADH + H+ (R01183, EC 1.1.1.18). Catalysed by myo-inositol 2-dehydrogenase / D-chiro-inositol 1-dehydrogenase: E2E30_16500.
* Benzoyl phosphate <=> Benzoate. Benzoyl phosphate + H2O <=> Benzoate + Orthophosphate (R01421, EC 3.6.1.7). Catalysed by acylphosphatase: E2E30_07125.
* D-Glucuronate <=> D-Fructuronate (R01482, EC 5.3.1.12). Catalysed by glucuronate isomerase: uxaC.
* Pyridoxamine <=> Pyridoxal. Pyridoxamine + H2O + Oxygen <=> Pyridoxal + Ammonia + Hydrogen peroxide (R01710, EC 1.4.3.5). Catalysed by pyridoxamine 5'-phosphate oxidase: pdxH (E2E30_03595).
* Pyridoxine <=> Pyridoxal. Pyridoxine + Oxygen <=> Pyridoxal + Hydrogen peroxide (R01711, EC 1.4.3.5). Catalysed by pyridoxamine 5'-phosphate oxidase: pdxH.
* L-Homoserine <=> O-Phospho-L-homoserine. ATP + L-Homoserine <=> ADP + O-Phospho-L-homoserine (R01771, EC 2.7.1.39). Catalysed by homoserine kinase type II: thrB (E2E30_10760).
* O-Phospho-L-homoserine <=> L-Threonine. O-Phospho-L-homoserine + H2O <=> L-Threonine + Orthophosphate (R01466, EC 4.2.3.1). Catalysed by threonine synthase: E2E30_00970, E2E30_16625.
* L-Threonine <=> Glycine. L-Threonine <=> Glycine + Acetaldehyde (R00751, EC 4.1.2.48). Catalysed by threonine aldolase: E2E30_15780.
* L-Homoserine <=> L-Aspartate 4-semialdehyde. L-Homoserine + NAD+ <=> L-Aspartate 4-semialdehyde + NADH + H+ (R01773, EC 1.1.1.3). Catalysed by homoserine dehydrogenase: E2E30_02945.
* L-Homoserine <=> L-Aspartate 4-semialdehyde. L-Homoserine + NADP+ <=> L-Aspartate 4-semialdehyde + NADPH + H+ (R01775, EC 1.1.1.3). Catalysed by homoserine dehydrogenase: E2E30_02945.
* L-Homoserine <=> O-Succinyl-L-homoserine. Succinyl-CoA + L-Homoserine <=> CoA + O-Succinyl-L-homoserine (R01777, EC 2.3.1.46). Catalysed by homoserine O-acetyltransferase/O-succinyltransferase: E2E30_12745, E2E30_12750, E2E30_15305.
* Pectate <=> Digalacturonate. Pectate + H2O <=> Digalacturonate + Pectate (R02360, EC 3.2.1.15). Catalysed by polygalacturonase: E2E30_06240.
* 4-(4-Deoxy-alpha-D-gluc-4-enuronosyl)-D-galacturonate <=> 5-Dehydro-4-deoxy-D-glucuronate. 4-(4-Deoxy-alpha-D-gluc-4-enuronosyl)-D-galacturonate <=> 2 5-Dehydro-4-deoxy-D-glucuronate (R04382, EC 4.2.2.6). Catalysed by oligogalacturonide lyase: E2E30_13645.
* L-Rhamnofuranose <=> L-Rhamnono-1,4-lactone. L-Rhamnofuranose + NAD+ <=> L-Rhamnono-1,4-lactone + NADH + H+ (R03942, EC 1.1.1.173). Catalysed by L-rhamnose 1-dehydrogenase: E2E30_13665.
* L-Rhamnonate <=> 2-Dehydro-3-deoxy-L-rhamnonate. L-Rhamnonate <=> 2-Dehydro-3-deoxy-L-rhamnonate + H2O (R03774, EC 4.2.1.90). Catalysed by L-rhamnonate dehydratase: rhmD (E2E30_13740).
* 2-Dehydro-3-deoxy-L-rhamnonate <=> 2,4-Diketo-3-deoxy-L-fuconate. 2-Dehydro-3-deoxy-L-rhamnonate + NAD+ <=> 2,4-Diketo-3-deoxy-L-fuconate + NADH + H+ (R11339, EC 1.1.1.401). Catalysed by 2-dehydro-3-deoxy-L-rhamnonate dehydrogenase (NAD+): E2E30_13730.
* 2,4-Diketo-3-deoxy-L-fuconate <=> (S)-Lactate. 2,4-Diketo-3-deoxy-L-fuconate + H2O <=> (S)-Lactate + Pyruvate (R10691, EC 3.7.1.26). Catalysed by 2,4-didehydro-3-deoxy-L-rhamnonate hydrolase: E2E30_13735.
* D-Mannonate <=> D-Fructuronate. D-Mannonate + NAD+ <=> D-Fructuronate + NADH + H+ (R02454, EC 1.1.1.57). Catalysed by fructuronate reductase: E2E30_16440.
* epsilon-Caprolactone <=> 6-Hydroxyhexanoic acid. epsilon-Caprolactone + H2O <=> 6-Hydroxyhexanoic acid (R03751, EC 3.1.1.17). Catalysed by gluconolactonase: E2E30_04685, E2E30_07500.
* N-Succinyl-LL-2,6-diaminoheptanedioate <=> LL-2,6-Diaminoheptanedioate. N-Succinyl-LL-2,6-diaminoheptanedioate + H2O <=> Succinate + LL-2,6-Diaminoheptanedioate (R02734, EC 3.5.1.18). Catalysed by succinyl-diaminopimelate desuccinylase: dapE (E2E30_00985).
* LL-2,6-Diaminoheptanedioate <=> meso-2,6-Diaminoheptanedioate (R02735, EC 5.1.1.7). Catalysed by diaminopimelate epimerase: dapF (E2E30_17600).
* meso-2,6-Diaminoheptanedioate <=> L-Lysine. meso-2,6-Diaminoheptanedioate <=> L-Lysine + CO2 (R00451, EC 4.1.1.20). Catalysed by diaminopimelate decarboxylase: E2E30_03760, lysA (E2E30_14740).
* Vanillate <=> 3,4-Dihydroxybenzoate. Vanillate + Oxygen + NADH + H+ <=> 3,4-Dihydroxybenzoate + NAD+ + H2O + Formaldehyde (R05274, EC 1.14.13.82). Catalysed by vanillate monooxygenase: E2E30_05170.
* 2-Carboxy-2,5-dihydro-5-oxofuran-2-acetate <=> 2-Oxo-2,3-dihydrofuran-5-acetate. 2-Carboxy-2,5-dihydro-5-oxofuran-2-acetate <=> 2-Oxo-2,3-dihydrofuran-5-acetate + CO2 (R03470, EC 4.1.1.44). Catalysed by 4-carboxymuconolactone decarboxylase: E2E30_19940, E2E30_20400; 3-oxoadipate enol-lactonase / 4-carboxymuconolactone decarboxylase: pcaD.
* D-Allose 6-phosphate <=> D-Allulose 6-phosphate (R09030, EC 5.3.1.6). Catalysed by ribose 5-phosphate isomerase B: rpiB.
* 3-Hydroxy-3-(4-methylpent-3-en-1-yl)glutaryl-CoA <=> 7-Methyl-3-oxo-6-octenoyl-CoA. 3-Hydroxy-3-(4-methylpent-3-en-1-yl)glutaryl-CoA <=> 7-Methyl-3-oxo-6-octenoyl-CoA + Acetate (R08090, EC 4.1.3.4). Catalysed by hydroxymethylglutaryl-CoA lyase: E2E30_04630.
* 7-Methyl-3-oxo-6-octenoyl-CoA <=> 5-Methylhex-4-enoyl-CoA + Acetyl-CoA. 7-Methyl-3-oxo-6-octenoyl-CoA + CoA <=> 5-Methylhex-4-enoyl-CoA + Acetyl-CoA (R08091, EC 2.3.1.16). Catalysed by acetyl-CoA acyltransferase: E2E30_02665, E2E30_12045, E2E30_17975.
* (2E)-5-Methylhexa-2,4-dienoyl-CoA <=> 3-Hydroxy-5-methylhex-4-enoyl-CoA. (2E)-5-Methylhexa-2,4-dienoyl-CoA + H2O <=> 3-Hydroxy-5-methylhex-4-enoyl-CoA (R08093, EC 4.2.1.17). Catalysed by enoyl-CoA hydratase: E2E30_02465, E2E30_13020.
* 5-Methyl-3-oxo-4-hexenoyl-CoA <=> 3-Methylcrotonyl-CoA. 5-Methyl-3-oxo-4-hexenoyl-CoA + CoA <=> 3-Methylcrotonyl-CoA + Acetyl-CoA (R08095, EC 2.3.1.16). Catalysed by acetyl-CoA acyltransferase: E2E30_02665, E2E30_12045, E2E30_17975.
* Chloranil <=> Tetrachlorohydroquinone. Tetrachlorohydroquinone + NAD+ <=> Chloranil + NADH + H+ (R11585, EC 1.1.1.404). Catalysed by tetrachlorobenzoquinone reductase: E2E30_04355.
* O-Phospho-L-serine <=> 3-Phosphonooxypyruvate. O-Phospho-L-serine + 2-Oxoglutarate <=> 3-Phosphonooxypyruvate + L-Glutamate (R04173, EC 2.6.1.52). Catalysed by phosphoserine aminotransferase: E2E30_00640.
* 2,3,4,5-Tetrahydrodipicolinate <=> (2S,4S)-4-Hydroxy-2,3,4,5-tetrahydrodipicolinate. 2,3,4,5-Tetrahydrodipicolinate + NAD+ + H2O <=> (2S,4S)-4-Hydroxy-2,3,4,5-tetrahydrodipicolinate + NADH + H+ (R04198, EC 1.17.1.8). Catalysed by 4-hydroxy-tetrahydrodipicolinate reductase: E2E30_12690.
* 2,3,4,5-Tetrahydrodipicolinate <=> (2S,4S)-4-Hydroxy-2,3,4,5-tetrahydrodipicolinate. 2,3,4,5-Tetrahydrodipicolinate + NADP+ + H2O <=> (2S,4S)-4-Hydroxy-2,3,4,5-tetrahydrodipicolinate + NADPH + H+ (R04199, EC 1.17.1.8). Catalysed by 4-hydroxy-tetrahydrodipicolinate reductase: E2E30_12690.
* 3-Chloro-cis,cis-muconate <=> Protoanemonin. 3-Chloro-cis,cis-muconate <=> Protoanemonin + Hydrochloric acid + CO2 (R05390, EC 5.5.1.1). Catalysed by muconate cycloisomerase: E2E30_19925.
* Protoanemonin <=> cis-Acetylacrylate. Protoanemonin + H2O <=> cis-Acetylacrylate (R05510, EC 3.1.1.45). Catalysed by carboxymethylenebutenolidase: E2E30_00870, E2E30_12315.
* 2-Hydroxy-2-hydropyrone-4,6-dicarboxylate <=> 2-Pyrone-4,6-dicarboxylate. 2-Hydroxy-2-hydropyrone-4,6-dicarboxylate + NAD+ <=> 2-Pyrone-4,6-dicarboxylate + NADH + H+ (R04278, EC 1.1.1.312). Catalysed by 2-hydroxy-4-carboxymuconate semialdehyde hemiacetal dehydrogenase: E2E30_05185.
* 2-Pyrone-4,6-dicarboxylate <=> (1E)-4-Oxobut-1-ene-1,2,4-tricarboxylate. 2-Pyrone-4,6-dicarboxylate + H2O <=> (1E)-4-Oxobut-1-ene-1,2,4-tricarboxylate (R04277, EC 3.1.1.57). Catalysed by 2-pyrone-4,6-dicarboxylate lactonase: E2E30_05140.
* 2-Hydroxy-2-hydropyrone-4,6-dicarboxylate <=> 2-Pyrone-4,6-dicarboxylate. 2-Hydroxy-2-hydropyrone-4,6-dicarboxylate + NADP+ <=> 2-Pyrone-4,6-dicarboxylate + NADPH + H+ (R04279, EC 1.1.1.312). Catalysed by 2-hydroxy-4-carboxymuconate semialdehyde hemiacetal dehydrogenase: E2E30_05185.
* 2,3,4,5-Tetrahydrodipicolinate <=> N-Succinyl-2-L-amino-6-oxoheptanedioate. Succinyl-CoA + 2,3,4,5-Tetrahydrodipicolinate + H2O <=> CoA + N-Succinyl-2-L-amino-6-oxoheptanedioate (R04365, EC 2.3.1.117). Catalysed by 2,3,4,5-tetrahydropyridine-2,6-dicarboxylate N-succinyltransferase: dapD (E2E30_01425).
* N-Succinyl-LL-2,6-diaminoheptanedioate <=> N-Succinyl-2-L-amino-6-oxoheptanedioate. N-Succinyl-LL-2,6-diaminoheptanedioate + 2-Oxoglutarate <=> N-Succinyl-2-L-amino-6-oxoheptanedioate + L-Glutamate (R04475, EC 2.6.1.17). Catalysed by acetylornithine/N-succinyldiaminopimelate aminotransferase: E2E30_11000; N-succinyldiaminopimelate aminotransferase: E2E30_02390.
* 4-Carboxy-4-hydroxy-2-oxoadipate <=> (1E,3E)-4-Hydroxybuta-1,3-diene-1,2,4-tricarboxylate. 4-Carboxy-4-hydroxy-2-oxoadipate <=> (1E)-4-Oxobut-1-ene-1,2,4-tricarboxylate + H2O (R04478, EC 4.2.1.83). Catalysed by 4-oxalmesaconate hydratase: E2E30_05165.
* (1E,3E)-4-Hydroxybuta-1,3-diene-1,2,4-tricarboxylate <=> (1E)-4-Oxobut-1-ene-1,2,4-tricarboxylate. (1E)-4-Oxobut-1-ene-1,2,4-tricarboxylate <=> (1E,3E)-4-Hydroxybuta-1,3-diene-1,2,4-tricarboxylate (R07839, EC 5.3.2.8). Catalysed by 4-oxalomesaconate tautomerase: E2E30_05145.
* cis-4-Carboxymethylenebut-2-en-4-olide <=> 2-Maleylacetate. cis-4-Carboxymethylenebut-2-en-4-olide + H2O <=> 2-Maleylacetate (R03893, EC 3.1.1.45). Catalysed by carboxymethylenebutenolidase: E2E30_00870, E2E30_12315.
* Ethanol <=> Acetaldehyde. Ethanol + 2 Ferricytochrome c <=> 2 Ferrocytochrome c + Acetaldehyde + 2 H+ (R05198, EC 1.1.2.8). Catalysed by alcohol dehydrogenase (cytochrome c): E2E30_04455.
* 2-Chloroethanol <=> Chloroacetaldehyde. 2-Chloroethanol + 2 Ferricytochrome c <=> Chloroacetaldehyde + 2 Ferrocytochrome c + 2 H+ (R05285, EC 1.1.2.8). Catalysed by alcohol dehydrogenase (cytochrome c): E2E30_04455.
* Chloroacetaldehyde <=> Chloroacetic acid. Chloroacetaldehyde + NAD+ + H2O <=> Chloroacetic acid + NADH + H+ (R05286, EC 1.2.1.3). Catalysed by aldehyde dehydrogenase (NAD+): E2E30_02755, E2E30_04370.
* Chloroacetic acid <=> Glycolate. Chloroacetic acid + H2O <=> Glycolate + Hydrochloric acid (R05287, EC 3.8.1.2). Catalysed by 2-haloacid dehalogenase: E2E30_02185.
* 4-Methylmuconolactone <=> 3-Methyl-cis,cis-hexadienedioate (R05300, EC 5.5.1.1). Catalysed by muconate cycloisomerase: E2E30_19925.
* trans-3-Chloro-2-propene-1-ol <=> trans-3-Chloroallyl aldehyde. trans-3-Chloro-2-propene-1-ol + NAD+ <=> trans-3-Chloroallyl aldehyde + NADH + H+ (R05233, EC 1.1.1.1). Catalysed by S-(hydroxymethyl)glutathione dehydrogenase / alcohol dehydrogenase: E2E30_06390, E2E30_10050, E2E30_19000, E2E30_19360; alcohol dehydrogenase, propanol-preferring: adhP.
* trans-3-Chloroallyl aldehyde <=> trans-3-Chloroacrylic acid. trans-3-Chloroallyl aldehyde + H2O <=> trans-3-Chloroacrylic acid + 2 H+ (R05237, EC 1.2.1.3). Catalysed by aldehyde dehydrogenase (NAD+): E2E30_02755, E2E30_04370.
* cis-3-Chloro-2-propene-1-ol <=> cis-3-Chloroallyl aldehyde. cis-3-Chloro-2-propene-1-ol + NAD+ <=> cis-3-Chloroallyl aldehyde + NADH + H+ (R05234, EC 1.1.1.1). Catalysed by S-(hydroxymethyl)glutathione dehydrogenase / alcohol dehydrogenase: E2E30_06390, E2E30_10050, E2E30_19000, E2E30_19360; alcohol dehydrogenase, propanol-preferring: adhP.
* cis-3-Chloroallyl aldehyde <=> cis-3-Chloroacrylic acid. cis-3-Chloroallyl aldehyde + H2O <=> cis-3-Chloroacrylic acid + 2 H+ (R05238, EC 1.2.1.3). Catalysed by aldehyde dehydrogenase (NAD+): E2E30_02755, E2E30_04370.
* 4-Hydroxyphthalate <=> 3-Hydroxybenzoate. 4-Hydroxyphthalate <=> 3-Hydroxybenzoate + CO2 (R05375, EC 4.1.1.55). Catalysed by 4,5-dihydroxyphthalate decarboxylase: E2E30_17855.
* Benzoylacetyl-CoA <=> Benzoyl-CoA. Benzoylacetyl-CoA + CoA <=> Benzoyl-CoA + Acetyl-CoA (R05506, EC 2.3.1.16). Catalysed by acetyl-CoA acyltransferase: E2E30_02665, E2E30_12045, E2E30_17975.
* 3-(3-Hydroxyphenyl)propanoic acid <=> 3-(2,3-Dihydroxyphenyl)propanoate. 3-(3-Hydroxyphenyl)propanoic acid + Oxygen + NADH + H+ <=> 3-(2,3-Dihydroxyphenyl)propanoate + H2O + NAD+ (R06786, EC 1.14.13.127). Catalysed by 3-(3-hydroxy-phenyl)propionate hydroxylase: E2E30_17835.
* Phenylpropanoate <=> cis-3-(Carboxy-ethyl)-3,5-cyclo-hexadiene-1,2-diol. Phenylpropanoate + Oxygen + NADH + H+ <=> cis-3-(Carboxy-ethyl)-3,5-cyclo-hexadiene-1,2-diol + NAD+ (R06782, EC 1.14.12.19). Catalysed by 3-phenylpropionate/trans-cinnamate dioxygenase ferredoxin reductase component: E2E30_02190.
* 4-Chlorocatechol <=> 3-Chloro-cis,cis-muconate. 4-Chlorocatechol + Oxygen <=> 3-Chloro-cis,cis-muconate (R04258, EC 1.13.11.1). Catalysed by catechol 1,2-dioxygenase: E2E30_19915.
* cis-2-Chloro-4-carboxymethylenebut-2-en-1,4-olide <=> 2-Chloromaleylacetate. cis-2-Chloro-4-carboxymethylenebut-2-en-1,4-olide + H2O <=> 2-Chloromaleylacetate (R05511, EC 3.1.1.45). Catalysed by carboxymethylenebutenolidase: E2E30_00870, E2E30_12315.
* trans-4-Carboxymethylenebut-2-en-4-olide <=> 2-Maleylacetate. trans-4-Carboxymethylenebut-2-en-4-olide + H2O <=> 2-Maleylacetate (R06838, EC 3.1.1.45). Catalysed by carboxymethylenebutenolidase: E2E30_00870, E2E30_12315.
* D-Mannonate <=> 2-Dehydro-3-deoxy-D-gluconate. D-Mannonate <=> 2-Dehydro-3-deoxy-D-gluconate + H2O (R05606, EC 4.2.1.8). Catalysed by mannonate dehydratase: uxuA (E2E30_05425), uxuA (E2E30_10195).
* 2,5-Dichloro-carboxymethylenebut-2-en-4-olide <=> 2,5-Dichloro-4-oxohex-2-enedioate. 2,5-Dichloro-carboxymethylenebut-2-en-4-olide + H2O <=> 2,5-Dichloro-4-oxohex-2-enedioate (R06835, EC 3.1.1.45). Catalysed by carboxymethylenebutenolidase: E2E30_00870, E2E30_12315.
* 1-Hydroxymethylnaphthalene <=> 1-Naphthaldehyde. 1-Hydroxymethylnaphthalene + NAD+ <=> 1-Naphthaldehyde + NADH + H+ (R06917, EC 1.1.1.1). Catalysed by S-(hydroxymethyl)glutathione dehydrogenase / alcohol dehydrogenase: E2E30_06390, E2E30_10050, E2E30_19000, E2E30_19360; alcohol dehydrogenase, propanol-preferring: adhP.
* (2-Naphthyl)methanol <=> 2-Naphthaldehyde. (2-Naphthyl)methanol + NAD+ <=> 2-Naphthaldehyde + NADH + H+ (R06927, EC 1.1.1.1). Catalysed by S-(hydroxymethyl)glutathione dehydrogenase / alcohol dehydrogenase: E2E30_06390, E2E30_10050, E2E30_19000, E2E30_19360; alcohol dehydrogenase, propanol-preferring: adhP.
* 2-Phenylacetamide <=> Phenylacetic acid. 2-Phenylacetamide + H2O <=> Phenylacetic acid + Ammonia (R02540, EC 3.5.1.4). Catalysed by amidase: E2E30_01770, E2E30_10015.
* Thiobenzamide <=> Thiobenzamide S-oxide. Thiobenzamide + Oxygen + NADPH + H+ <=> Thiobenzamide S-oxide + NADP+ + H2O (R07836, EC 1.14.13.-). Catalysed by monooxygenase: E2E30_07875.
* Thiobenzamide S-oxide <=> Thiobenzamide S,S-dioxide. Thiobenzamide S-oxide + NADPH + H+ + Oxygen <=> Thiobenzamide S,S-dioxide + NADP+ + H2O (R07837, EC 1.14.13.-). Catalysed by monooxygenase: E2E30_07875.
* Benzamide <=> Benzoate. Benzamide + H2O <=> Benzoate + Ammonia (R05590, EC 3.5.1.4). Catalysed by amidase: E2E30_01770, E2E30_10015.
* Trinitrotoluene <=> 4-Hydroxylamino-2,6-dinitrotoluene. Trinitrotoluene + 2 NADPH + 2 H+ <=> 4-Hydroxylamino-2,6-dinitrotoluene + 2 NADP+ + H2O (R08014, EC 1.-.-.-). Catalysed by N-ethylmaleimide reductase: E2E30_08630.
* Trinitrotoluene <=> 4-Hydroxylamino-2,6-dinitrotoluene. Trinitrotoluene + 2 NADH + 2 H+ <=> 4-Hydroxylamino-2,6-dinitrotoluene + 2 NAD+ + H2O (R08017, EC 1.-.-.-). Catalysed by N-ethylmaleimide reductase: E2E30_08630.
* Trinitrotoluene <=> 2-Hydroxylamino-4,6-dinitrotoluene. Trinitrotoluene + 2 NADH + 2 H+ <=> 2-Hydroxylamino-4,6-dinitrotoluene + 2 NAD+ + H2O (R08042, EC 1.-.-.-). Catalysed by N-ethylmaleimide reductase: E2E30_08630.
* 3-Fluorocatechol <=> 2-Fluoro-cis,cis-muconate. 3-Fluorocatechol + Oxygen <=> 2-Fluoro-cis,cis-muconate (R08114, EC 1.13.11.1). Catalysed by catechol 1,2-dioxygenase: E2E30_19915.
* 5-Fluoromuconolactone <=> 2-Maleylacetate. 5-Fluoromuconolactone + H2O <=> 2-Maleylacetate + Hydrofluoric acid (R08120, EC 3.1.1.45). Catalysed by carboxymethylenebutenolidase: E2E30_00870, E2E30_12315.
* 4-Fluorocatechol <=> 3-Fluoro-cis,cis-muconate. 4-Fluorocatechol + Oxygen <=> 3-Fluoro-cis,cis-muconate (R08115, EC 1.13.11.1). Catalysed by catechol 1,2-dioxygenase: E2E30_19915.
* 3-Fluoro-cis,cis-muconate <=> 4-Fluoromuconolactone (R08116, EC 5.5.1.1). Catalysed by muconate cycloisomerase: E2E30_19925.
* 4-Fluoromuconolactone <=> 2-Maleylacetate. 4-Fluoromuconolactone + H2O <=> 2-Maleylacetate + Hydrofluoric acid (R08121, EC 3.1.1.45). Catalysed by carboxymethylenebutenolidase: E2E30_00870, E2E30_12315.
* Tetrachlorocatechol <=> Tetrachloro-cis,cis-muconate. Tetrachlorocatechol + Oxygen <=> Tetrachloro-cis,cis-muconate (R09134, EC 1.13.11.1). Catalysed by catechol 1,2-dioxygenase: E2E30_19915.
* 2,3,5-Trichlorodienelactone <=> 2,3,5-Trichloromaleylacetate. 2,3,5-Trichlorodienelactone + H2O <=> 2,3,5-Trichloromaleylacetate (R09136, EC 3.1.1.45). Catalysed by carboxymethylenebutenolidase: E2E30_00870, E2E30_12315.
* 3-Chloro-2-methyldienelactone <=> 3-Chloro-2-methylmaleylacetate. 3-Chloro-2-methyldienelactone + H2O <=> 3-Chloro-2-methylmaleylacetate (R09220, EC 3.1.1.45). Catalysed by carboxymethylenebutenolidase: E2E30_00870, E2E30_12315.
* 2-Chloro-5-methyl-cis-dienelactone <=> 2-Chloro-5-methylmaleylacetate. 2-Chloro-5-methyl-cis-dienelactone + H2O <=> 2-Chloro-5-methylmaleylacetate (R09222, EC 3.1.1.45). Catalysed by carboxymethylenebutenolidase: E2E30_00870, E2E30_12315.
* Syringic acid <=> 3-O-Methylgallate. Syringic acid + Tetrahydrofolate <=> 3-O-Methylgallate + 5-Methyltetrahydrofolate (R09270, EC 2.1.1.-). Catalysed by syringate O-demethylase: E2E30_05520.
* 3-O-Methylgallate <=> 2-Pyrone-4,6-dicarboxylate. 3-O-Methylgallate + Oxygen <=> 2-Pyrone-4,6-dicarboxylate + Methanol (R04280, EC 1.13.11.8). Catalysed by protocatechuate 4,5-dioxygenase, alpha chain: ligA; protocatechuate 4,5-dioxygenase, beta chain: E2E30_05180, E2E30_05495.
* Gallate <=> (1E)-4-Oxobut-1-ene-1,2,4-tricarboxylate. Gallate + Oxygen <=> (1E)-4-Oxobut-1-ene-1,2,4-tricarboxylate (R09565, EC 1.13.11.8). Catalysed by protocatechuate 4,5-dioxygenase, alpha chain: ligA; protocatechuate 4,5-dioxygenase, beta chain: E2E30_05180, E2E30_05495.
* 3-O-Methylgallate <=> 4-Carboxy-2-hydroxy-6-methoxy-6-oxohexa-2,4-dienoate. 3-O-Methylgallate + Oxygen <=> 4-Carboxy-2-hydroxy-6-methoxy-6-oxohexa-2,4-dienoate (R09272, EC 1.13.11.8). Catalysed by protocatechuate 4,5-dioxygenase, alpha chain: ligA; protocatechuate 4,5-dioxygenase, beta chain: E2E30_05180, E2E30_05495.
* 1D-chiro-Inositol <=> 1-Keto-D-chiro-inositol. 1D-chiro-Inositol + NAD+ <=> 1-Keto-D-chiro-inositol + NADH + H+ (R09951, EC 1.1.1.369). Catalysed by myo-inositol 2-dehydrogenase / D-chiro-inositol 1-dehydrogenase: E2E30_16500.
* Methanesulfonic acid <=> Sulfite. Methanesulfonic acid + Reduced FMN + Oxygen <=> FMN + Sulfite + H2O + Formaldehyde (R10206, EC 1.14.14.34, 1.14.14.5). Catalysed by FMN reductase: E2E30_15790.
* L-Rhamnose <=> L-Rhamnono-1,4-lactone. L-Rhamnose + NADP+ <=> L-Rhamnono-1,4-lactone + NADPH + H+ (R10788, EC 1.1.1.377, 1.1.1.378). Catalysed by L-rhamnose 1-dehydrogenase: E2E30_13665.
* L-Rhamnose <=> L-Rhamnono-1,4-lactone. L-Rhamnose + NAD+ <=> L-Rhamnono-1,4-lactone + NADH + H+ (R10995, EC 1.1.1.378). Catalysed by L-rhamnose 1-dehydrogenase: E2E30_13665.
* 3,24-Dioxocholest-4-en-26-oyl-CoA <=> 3-Oxochol-4-en-24-oyl-CoA. 3,24-Dioxocholest-4-en-26-oyl-CoA + CoA <=> 3-Oxochol-4-en-24-oyl-CoA + Propanoyl-CoA (R13467, EC 2.3.1.16). Catalysed by acetyl-CoA acyltransferase: E2E30_02665, E2E30_12045, E2E30_17975.
* 3,22-Dioxochol-4-en-24-oyl-CoA <=> 3-Oxopregnene-20-carboxyl-CoA. 3,22-Dioxochol-4-en-24-oyl-CoA + CoA <=> 3-Oxopregnene-20-carboxyl-CoA + Acetyl-CoA (R13471, EC 2.3.1.16). Catalysed by acetyl-CoA acyltransferase: E2E30_02665, E2E30_12045, E2E30_17975.
* 3-[(3aS,4S,5R,7aS)-5-Hydroxy-7a-methyl-1-oxooctahydro-1H-inden-4-yl]-3-oxopropanoyl-CoA <=> (3aS,4S,5R,7aS)-5-Hydroxy-7a-methyl-1-oxooctahydro-1H-indene-4-carboxyl-CoA + Acetyl-CoA. 3-[(3aS,4S,5R,7aS)-5-Hydroxy-7a-methyl-1-oxooctahydro-1H-inden-4-yl]-3-oxopropanoyl-CoA + CoA <=> (3aS,4S,5R,7aS)-5-Hydroxy-7a-methyl-1-oxooctahydro-1H-indene-4-carboxyl-CoA + Acetyl-CoA (R13479, EC 2.3.1.16). Catalysed by acetyl-CoA acyltransferase: E2E30_02665, E2E30_12045, E2E30_17975.
* 9-Carboxy-6-methyl-3,7-dioxononanoyl-CoA <=> 7-Carboxy-4-methyl-5-oxoheptanoyl-CoA. 9-Carboxy-6-methyl-3,7-dioxononanoyl-CoA + CoA <=> 7-Carboxy-4-methyl-5-oxoheptanoyl-CoA + Acetyl-CoA (R13483, EC 2.3.1.16). Catalysed by acetyl-CoA acyltransferase: E2E30_02665, E2E30_12045, E2E30_17975.

Other genes on the map:
* E2E30_10070: CoA transferase [K01796; EC 5.1.99.4]
* kduI (E2E30_13775): (GenBank) 5-dehydro-4-deoxy-D-glucuronate isomerase [K01815; EC 5.3.1.17]
* kduI (E2E30_16460): (GenBank) 5-dehydro-4-deoxy-D-glucuronate isomerase [K01815; EC 5.3.1.17]
* E2E30_01950: 2Fe-2S iron-sulfur cluster binding domain-containing protein [K04755]
* E2E30_02370: 2Fe-2S iron-sulfur cluster binding domain-containing protein [K04755]

Modules complete in this genome:
* Pentose phosphate pathway (Pentose phosphate cycle) (M00004)
* Pentose phosphate pathway, oxidative phase, glucose-6P => ribulose-5P (M00006)
* Pentose phosphate pathway, non-oxidative phase, fructose-6P => ribose-5P (M00007)
* Entner-Doudoroff pathway, glucose-6P => glyceraldehyde-3P + pyruvate (M00008)
* Benzene degradation, benzene => catechol (M00548)
* Catechol ortho-cleavage, catechol => 3-oxoadipate (M00568)
* CAM (Crassulacean acid metabolism), dark (M00168)
* CAM (Crassulacean acid metabolism), light (M00169)
